One subsystem of KBase model GCF_000015585.1, a genome-scale metabolic model of Halorhodospira halophila SL1: 17 reactions and 18 genes.
The model file names no subsystems; reactions are grouped by the subsystem or pathway that their identifiers have in BiGG, VMH, KEGG or MetaCyc, so a group may be only a fragment of its pathway.

- ATP + Pyruvate ⇌ ADP + Phosphoenolpyruvate + H+ in the cytosol. ATP:pyruvate 2-O-phosphotransferase (EC 2.7.1.40), encoded by HHAL_RS05310.
- 2-Phospho-D-glycerate ⇌ H2O + Phosphoenolpyruvate in the cytosol. 2-phospho-D-glycerate hydro-lyase (phosphoenolpyruvate-forming) (EC 4.2.1.11), encoded by HHAL_RS07270.
- NAD + Phosphate + Glyceraldehyde3-phosphate ⇌ NADH + H+ + 1,3-Bisphospho-D-glycerate in the cytosol. D-Glyceraldehyde-3-phosphate:NAD+ oxidoreductase(phosphorylating) (EC 1.2.1.12, 1.2.1.59), encoded by HHAL_RS04685.
- ATP + 3-Phosphoglycerate ⇌ ADP + 1,3-Bisphospho-D-glycerate in the cytosol. ATP:3-phospho-D-glycerate 1-phosphotransferase (EC 2.7.2.3), encoded by HHAL_RS05315.
- H2O + 1,3-Bisphospho-D-glycerate → Phosphate + H+ + 3-Phosphoglycerate in the cytosol. 3-Phospho-D-glyceroyl phosphate phosphohydrolase (EC 3.6.1.7), encoded by HHAL_RS03620.
- 2-Phospho-D-glycerate ⇌ 3-Phosphoglycerate in the cytosol. 2-Phospho-D-glycerate 2,3-phosphomutase (EC 5.4.2.1, 5.4.2.11, 5.4.2.12), encoded by HHAL_RS06430.
- Oxaloacetate + GTP → CO2 + GDP + Phosphoenolpyruvate in the cytosol. GTP:oxaloacetate carboxy-lyase (adding GTP;phosphoenolpyruvate-forming) (EC 4.1.1.32), encoded by HHAL_RS08425.
- Glyceraldehyde3-phosphate ⇌ Glycerone-phosphate in the cytosol. D-glyceraldehyde-3-phosphate aldose-ketose-isomerase (EC 5.3.1.1), encoded by HHAL_RS08910.
- ADPglucose + glycogen(n-1) ⇌ ADP + Glycogen in the cytosol. glycogen synthase (ADPGlc) (EC 2.4.1.21), encoded by HHAL_RS05635.
- ATP + beta-D-Glucose ⇌ ADP + H+ + beta-D-Glucose 6-phosphate in the cytosol. ATP:beta-D-glucose 6-phosphotransferase (EC 2.7.1.1, 2.7.1.2), encoded by HHAL_RS05710.
- beta-D-Glucose 6-phosphate ⇌ D-fructose-6-phosphate in the cytosol. beta-D-Glucose 6-phosphate ketol-isomerase (EC 5.3.1.9), encoded by HHAL_RS11000.
- D-glucose-6-phosphate ⇌ beta-D-Glucose 6-phosphate in the cytosol. alpha-D-Glucose 6-phosphate ketol-isomerase (EC 5.1.3.15, 5.3.1.9), encoded by HHAL_RS11000.
- ATP + CoA + Acetate ⇌ PPi + AMP + Acetyl-CoA + H+ in the cytosol. Acetate:CoA ligase (AMP-forming) (EC 6.2.1.1), encoded by HHAL_RS00940 and HHAL_RS09580.
- Acetyl-CoA + Dihydrolipoamide ⇌ CoA + S-Acetyldihydrolipoamide in the cytosol. acetyl-CoA:enzyme N6-(dihydrolipoyl)lysine S-acetyltransferase (EC 2.3.1.12), encoded by HHAL_RS05290.
- Lipoamide + 2-Hydroxyethyl-ThPP ⇌ TPP + S-Acetyldihydrolipoamide in the cytosol. 2-(alpha-Hydroxyethyl)thiamine diphosphate:lipoamide (EC 1.2.4.1), encoded by HHAL_RS05295.
- Pyruvate + TPP + H+ → CO2 + 2-Hydroxyethyl-ThPP in the cytosol. pyruvate:thiamin diphosphate acetaldehydetransferase (decarboxylating) (EC 1.2.4.1, 2.2.1.6, 4.1.1.1), encoded by (HHAL_RS03570 and HHAL_RS08015) or HHAL_RS05295.
- Glucose-1-phosphate ⇌ D-glucose-6-phosphate in the cytosol. alpha-D-Glucose 1-phosphate 1,6-phosphomutase (EC 5.4.2.2, 5.4.2.5), encoded by HHAL_RS11600.

Genes: HHAL_RS05295, HHAL_RS05310, HHAL_RS04685, HHAL_RS08425, HHAL_RS11000, HHAL_RS08910, HHAL_RS05635, HHAL_RS05290, HHAL_RS05710, HHAL_RS05315, HHAL_RS06430, HHAL_RS03620, HHAL_RS03570, HHAL_RS08015, HHAL_RS07270, HHAL_RS00940, HHAL_RS09580, HHAL_RS11600

Subsystem: Glycolysis / Gluconeogenesis